A KEGG organism pathway
Organism: Enterobacter hormaechei subsp. xiangfangensis 34399 (Prokaryotes > Bacteria > Enterobacteria > Enterobacter) (part 1 of 2)
Projected from a reference pathway through KEGG orthologs, so not all of it need apply to this organism.

Reaction sequence 1:
Step 1: L-Glutamate => L-Glutamyl-tRNA(Glu). tRNA(Glu) + L-Glutamate + ATP <=> L-Glutamyl-tRNA(Glu) + Diphosphate + AMP (R05578, EC 6.1.1.17). Catalysed by glutamyl-tRNA synthetase: gltX (LI66_15730).
Step 2: L-Glutamyl-tRNA(Glu) => (S)-4-Amino-5-oxopentanoate. L-Glutamyl-tRNA(Glu) + NADPH + H+ <=> (S)-4-Amino-5-oxopentanoate + tRNA(Glu) + NADP+ (R04109, EC 1.2.1.70). Catalysed by glutamyl-tRNA reductase: hemA (LI66_12570).
Step 3: (S)-4-Amino-5-oxopentanoate => 5-Aminolevulinate. 5-Aminolevulinate <=> (S)-4-Amino-5-oxopentanoate (R02272, EC 5.4.3.8). Catalysed by glutamate-1-semialdehyde 2,1-aminomutase: LI66_04005.
Step 4: 5-Aminolevulinate => Porphobilinogen. 2 5-Aminolevulinate <=> Porphobilinogen + 2 H2O (R00036, EC 4.2.1.24). Catalysed by porphobilinogen synthase: LI66_04535.
Step 5: Porphobilinogen => Hydroxymethylbilane. 4 Porphobilinogen + H2O <=> Hydroxymethylbilane + 4 Ammonia (R00084, EC 2.5.1.61). Catalysed by hydroxymethylbilane synthase: hemC (LI66_00920).
Step 6: Hydroxymethylbilane => Uroporphyrinogen III. Hydroxymethylbilane <=> Uroporphyrinogen III + H2O (R03165, EC 4.2.1.75). Catalysed by uroporphyrinogen-III synthase: hemD (LI66_00915).
Step 7: Uroporphyrinogen III => Coproporphyrinogen III. Uroporphyrinogen III <=> Coproporphyrinogen III + 4 CO2 (R03197, EC 4.1.1.37). Catalysed by uroporphyrinogen decarboxylase: hemE (LI66_01335).
Step 8: Coproporphyrinogen III => Protoporphyrinogen IX. Coproporphyrinogen III + Oxygen <=> Protoporphyrinogen IX + 2 CO2 + 2 H2O (R03220, EC 1.3.3.3). Catalysed by coproporphyrinogen III oxidase: LI66_15870. Alternatively: Coproporphyrinogen III + 2 S-Adenosyl-L-methionine <=> Protoporphyrinogen IX + 2 CO2 + 2 L-Methionine + 2 5'-Deoxyadenosine (R06895, EC 1.3.98.3). Catalysed by oxygen-independent coproporphyrinogen III oxidase: LI66_22570.
Step 9: Protoporphyrinogen IX => Protoporphyrin. Protoporphyrinogen IX + 3 Quinone <=> Protoporphyrin + 3 Hydroquinone (R09489, EC 1.3.5.3). Catalysed by menaquinone-dependent protoporphyrinogen oxidase: hemG (LI66_21780).
Step 10: Protoporphyrin => Heme. Protoporphyrin + Fe2+ <=> Heme + 2 H+ (R00310, EC 4.98.1.1). Catalysed by protoporphyrin/coproporphyrin ferrochelatase: LI66_05165.

Reaction sequence 2:
Step 1: Malonyl-[acyl-carrier protein] => Malonyl-[acp] methyl ester. S-Adenosyl-L-methionine + Malonyl-[acyl-carrier protein] <=> S-Adenosyl-L-homocysteine + Malonyl-[acp] methyl ester (R09543, EC 2.1.1.197). Catalysed by malonyl-CoA O-methyltransferase: LI66_06510.
Step 2: Malonyl-[acp] methyl ester => 3-Ketoglutaryl-[acp] methyl ester. Malonyl-[acp] methyl ester + Malonyl-[acyl-carrier protein] <=> 3-Ketoglutaryl-[acp] methyl ester + CO2 + Acyl-carrier protein (R10115, EC 2.3.1.179, 2.3.1.41). Catalysed by 3-oxoacyl-[acyl-carrier-protein] synthase I: LI66_15555, LI66_21380; 3-oxoacyl-[acyl-carrier-protein] synthase II: LI66_08290, LI66_21395.
Step 3: 3-Ketoglutaryl-[acp] methyl ester => 3-Hydroxyglutaryl-[acp] methyl ester. 3-Ketoglutaryl-[acp] methyl ester + NADPH + H+ <=> 3-Hydroxyglutaryl-[acp] methyl ester + NADP+ (R10116, EC 1.1.1.100). Catalysed by 3-oxoacyl-[acyl-carrier protein] reductase: LI66_05715, fabG (LI66_08280), fabG (LI66_21390).
Step 4: 3-Hydroxyglutaryl-[acp] methyl ester => Enoylglutaryl-[acp] methyl ester. 3-Hydroxyglutaryl-[acp] methyl ester <=> Enoylglutaryl-[acp] methyl ester + H2O (R10117, EC 4.2.1.59). Catalysed by 3-hydroxyacyl-[acyl-carrier-protein] dehydratase: LI66_04125.
Step 5: Enoylglutaryl-[acp] methyl ester => Glutaryl-[acp] methyl ester. Enoylglutaryl-[acp] methyl ester + NADPH + H+ <=> Glutaryl-[acp] methyl ester + NADP+ (R10118, EC 1.3.1.10). Catalysed by enoyl-[acyl-carrier protein] reductase I: LI66_12125.
Step 6: Glutaryl-[acp] methyl ester => 3-Ketopimeloyl-[acp] methyl ester. Glutaryl-[acp] methyl ester + Malonyl-[acyl-carrier protein] <=> 3-Ketopimeloyl-[acp] methyl ester + CO2 + Acyl-carrier protein (R10119, EC 2.3.1.179, 2.3.1.41). Catalysed by 3-oxoacyl-[acyl-carrier-protein] synthase I: LI66_15555, LI66_21380; 3-oxoacyl-[acyl-carrier-protein] synthase II: LI66_08290, LI66_21395.
Step 7: 3-Ketopimeloyl-[acp] methyl ester => 3-Hydroxypimeloyl-[acp] methyl ester. 3-Ketopimeloyl-[acp] methyl ester + NADPH + H+ <=> 3-Hydroxypimeloyl-[acp] methyl ester + NADP+ (R10120, EC 1.1.1.100). Catalysed by 3-oxoacyl-[acyl-carrier protein] reductase: LI66_05715, fabG.
Step 8: 3-Hydroxypimeloyl-[acp] methyl ester => Enoylpimeloyl-[acp] methyl ester. 3-Hydroxypimeloyl-[acp] methyl ester <=> Enoylpimeloyl-[acp] methyl ester + H2O (R10121, EC 4.2.1.59). Catalysed by 3-hydroxyacyl-[acyl-carrier-protein] dehydratase: LI66_04125.
Step 9: Enoylpimeloyl-[acp] methyl ester => Pimeloyl-[acyl-carrier protein] methyl ester. Enoylpimeloyl-[acp] methyl ester + NADPH + H+ <=> Pimeloyl-[acyl-carrier protein] methyl ester + NADP+ (R10122, EC 1.3.1.10). Catalysed by enoyl-[acyl-carrier protein] reductase I: LI66_12125.
Step 10: Pimeloyl-[acyl-carrier protein] methyl ester => Pimeloyl-[acyl-carrier protein]. Pimeloyl-[acyl-carrier protein] methyl ester + H2O <=> Pimeloyl-[acyl-carrier protein] + Methanol (R09725, EC 3.1.1.85). Catalysed by pimeloyl-[acyl-carrier protein] methyl ester esterase: LI66_21025.

Reaction sequence 3:
Step 1: GTP => 2,5-Diamino-6-(5-phospho-D-ribosylamino)pyrimidin-4(3H)-one. GTP + 4 H2O <=> Formate + 2,5-Diamino-6-(5-phospho-D-ribosylamino)pyrimidin-4(3H)-one + 2 Orthophosphate (R00425, EC 3.5.4.25). Catalysed by GTP cyclohydrolase II: ribA (LI66_12190).
Step 2: 2,5-Diamino-6-(5-phospho-D-ribosylamino)pyrimidin-4(3H)-one => 5-Amino-6-(5'-phosphoribosylamino)uracil. 2,5-Diamino-6-(5-phospho-D-ribosylamino)pyrimidin-4(3H)-one + H2O <=> 5-Amino-6-(5'-phosphoribosylamino)uracil + Ammonia (R03459, EC 3.5.4.26). Catalysed by diaminohydroxyphosphoribosylaminopyrimidine deaminase / 5-amino-6-(5-phosphoribosylamino)uracil reductase: ribD (LI66_04755).
Step 3: 5-Amino-6-(5'-phosphoribosylamino)uracil => 5-Amino-6-(5'-phospho-D-ribitylamino)uracil. 5-Amino-6-(5'-phospho-D-ribitylamino)uracil + NADP+ <=> 5-Amino-6-(5'-phosphoribosylamino)uracil + NADPH + H+ (R03458, EC 1.1.1.193). Catalysed by diaminohydroxyphosphoribosylaminopyrimidine deaminase / 5-amino-6-(5-phosphoribosylamino)uracil reductase: ribD.
Step 4: 5-Amino-6-(5'-phospho-D-ribitylamino)uracil => 5-Amino-6-(1-D-ribitylamino)uracil. 5-Amino-6-(5'-phospho-D-ribitylamino)uracil + H2O <=> 5-Amino-6-(1-D-ribitylamino)uracil + Orthophosphate (R07280, EC 3.1.3.104). Catalysed by FMN hydrolase / 5-amino-6-(5-phospho-D-ribitylamino)uracil phosphatase: LI66_07090; FMN hydrolase / 5-amino-6-(5-phospho-D-ribitylamino)uracil phosphatase: LI66_00955.
Step 5: New starting compound: D-Ribulose 5-phosphate => L-3,4-Dihydroxybutan-2-one 4-phosphate. D-Ribulose 5-phosphate <=> L-3,4-Dihydroxybutan-2-one 4-phosphate + Formate (R07281, EC 4.1.99.12). Catalysed by 3,4-dihydroxy 2-butanone 4-phosphate synthase: ribB (LI66_19340).
Step 6: 5-Amino-6-(1-D-ribitylamino)uracil + L-3,4-Dihydroxybutan-2-one 4-phosphate => 6,7-Dimethyl-8-(D-ribityl)lumazine. 5-Amino-6-(1-D-ribitylamino)uracil + L-3,4-Dihydroxybutan-2-one 4-phosphate <=> 6,7-Dimethyl-8-(D-ribityl)lumazine + 2 H2O + Orthophosphate (R04457, EC 2.5.1.78). Catalysed by 6,7-dimethyl-8-ribityllumazine synthase: ribH (LI66_04760).
Step 7: 6,7-Dimethyl-8-(D-ribityl)lumazine => Riboflavin. 2 6,7-Dimethyl-8-(D-ribityl)lumazine <=> Riboflavin + 5-Amino-6-(1-D-ribitylamino)uracil (R00066, EC 2.5.1.9). Catalysed by riboflavin synthase: LI66_09525.
Step 8: Riboflavin => FMN. ATP + Riboflavin <=> ADP + FMN (R00549, EC 2.7.1.26). Catalysed by riboflavin kinase / FMN adenylyltransferase: LI66_03425.
Step 9: FMN => FAD. ATP + FMN <=> Diphosphate + FAD (R00161, EC 2.7.7.2). Catalysed by riboflavin kinase / FMN adenylyltransferase: LI66_03425.

Reaction sequence 4:
Step 1: Chorismate <=> Isochorismate (R01717, EC 5.4.4.2). Catalysed by menaquinone-specific isochorismate synthase: LI66_15270.
Step 2: Isochorismate => 2-Succinyl-5-enolpyruvyl-6-hydroxy-3-cyclohexene-1-carboxylate. Isochorismate + 2-Oxoglutarate <=> 2-Succinyl-5-enolpyruvyl-6-hydroxy-3-cyclohexene-1-carboxylate + CO2 (R08165, EC 2.2.1.9). Catalysed by 2-succinyl-5-enolpyruvyl-6-hydroxy-3-cyclohexene-1-carboxylate synthase: LI66_15265.
Step 3: 2-Succinyl-5-enolpyruvyl-6-hydroxy-3-cyclohexene-1-carboxylate => (1R,6R)-6-Hydroxy-2-succinylcyclohexa-2,4-diene-1-carboxylate. 2-Succinyl-5-enolpyruvyl-6-hydroxy-3-cyclohexene-1-carboxylate <=> (1R,6R)-6-Hydroxy-2-succinylcyclohexa-2,4-diene-1-carboxylate + Pyruvate (R08166, EC 4.2.99.20). Catalysed by 2-succinyl-6-hydroxy-2,4-cyclohexadiene-1-carboxylate synthase: LI66_15260.
Step 4: (1R,6R)-6-Hydroxy-2-succinylcyclohexa-2,4-diene-1-carboxylate => 2-Succinylbenzoate. 2-Succinylbenzoate + H2O <=> (1R,6R)-6-Hydroxy-2-succinylcyclohexa-2,4-diene-1-carboxylate (R04031, EC 4.2.1.113). Catalysed by o-succinylbenzoate synthase: LI66_15250.
Step 5: 2-Succinylbenzoate => 2-Succinylbenzoyl-CoA. ATP + 2-Succinylbenzoate + CoA <=> AMP + Diphosphate + 2-Succinylbenzoyl-CoA (R04030, EC 6.2.1.26). Catalysed by o-succinylbenzoate---CoA ligase: LI66_15245.
Step 6: 2-Succinylbenzoyl-CoA => 1,4-Dihydroxy-2-naphthoyl-CoA. 2-Succinylbenzoyl-CoA <=> 1,4-Dihydroxy-2-naphthoyl-CoA + H2O (R07263, EC 4.1.3.36). Catalysed by naphthoate synthase: LI66_15255.
Step 7: 1,4-Dihydroxy-2-naphthoyl-CoA => 1,4-Dihydroxy-2-naphthoate. 1,4-Dihydroxy-2-naphthoyl-CoA + H2O <=> 1,4-Dihydroxy-2-naphthoate + CoA (R07262, EC 3.1.2.28). Catalysed by 1,4-dihydroxy-2-naphthoyl-CoA hydrolase: LI66_09270.
Step 8: 1,4-Dihydroxy-2-naphthoate + all-trans-Polyprenyl diphosphate => Demethylmenaquinol. all-trans-Polyprenyl diphosphate + 1,4-Dihydroxy-2-naphthoate <=> Demethylmenaquinol + Diphosphate + CO2 (R10757, EC 2.5.1.74). Catalysed by 1,4-dihydroxy-2-naphthoate polyprenyltransferase: LI66_22245.
Step 9: Demethylmenaquinol => Menaquinol. Demethylmenaquinol + S-Adenosyl-L-methionine <=> Menaquinol + S-Adenosyl-L-homocysteine (R09736, EC 2.1.1.163). Catalysed by demethylmenaquinone methyltransferase / 2-methoxy-6-polyprenyl-1,4-benzoquinol methylase: ubiE (LI66_01040).

Reaction sequence 5:
Step 1: Chorismate <=> 4-Hydroxybenzoate. 4-Hydroxybenzoate + Pyruvate <=> Chorismate (R01302, EC 4.1.3.40). Catalysed by chorismate lyase: ubiC (LI66_01510).
Step 2: 4-Hydroxybenzoate + all-trans-Polyprenyl diphosphate => 4-Hydroxy-3-polyprenylbenzoate. all-trans-Polyprenyl diphosphate + 4-Hydroxybenzoate <=> 4-Hydroxy-3-polyprenylbenzoate + Diphosphate (R05000, EC 2.5.1.39). Catalysed by 4-hydroxybenzoate polyprenyltransferase: ubiA (LI66_01515).
Step 3: 4-Hydroxy-3-polyprenylbenzoate => 2-Polyprenylphenol. 2-Polyprenylphenol + CO2 <=> 4-Hydroxy-3-polyprenylbenzoate (R04985, EC 4.1.1.98). Catalysed by 4-hydroxy-3-polyprenylbenzoate decarboxylase: LI66_01080; flavin prenyltransferase: LI66_15495, LI66_17785.
Step 4: 2-Polyprenylphenol => 2-Polyprenyl-6-hydroxyphenol. 2-Polyprenylphenol + NADPH + H+ + Oxygen <=> 2-Polyprenyl-6-hydroxyphenol + NADP+ + H2O (R08768, EC 1.14.13.240). Catalysed by 2-polyprenylphenol 6-hydroxylase: LI66_18550.
Step 5: 2-Polyprenyl-6-hydroxyphenol => 2-Polyprenyl-6-methoxyphenol. 2-Polyprenyl-6-hydroxyphenol + S-Adenosyl-L-methionine <=> 2-Polyprenyl-6-methoxyphenol + S-Adenosyl-L-homocysteine (R08769, EC 2.1.1.222). Catalysed by 2-polyprenyl-6-hydroxyphenyl methylase / 3-demethylubiquinone-9 3-methyltransferase: LI66_15165.
Step 6: 2-Polyprenyl-6-methoxyphenol => 2-Methoxy-6-all-trans-polyprenyl-1,4-benzoquinol. 2-Polyprenyl-6-methoxyphenol + Oxygen <=> 2-Methoxy-6-all-trans-polyprenyl-1,4-benzoquinol + H2O (R12658, EC 1.14.13.-). Catalysed by 2-octaprenyl-6-methoxyphenol hydroxylase: LI66_18555.
Step 7: 2-Methoxy-6-all-trans-polyprenyl-1,4-benzoquinol => 5-Methoxy-2-methyl-3-(all-trans-polyprenyl)benzene-1,4-diol. S-Adenosyl-L-methionine + 2-Methoxy-6-all-trans-polyprenyl-1,4-benzoquinol <=> S-Adenosyl-L-homocysteine + 5-Methoxy-2-methyl-3-(all-trans-polyprenyl)benzene-1,4-diol (R09737, EC 2.1.1.201). Catalysed by demethylmenaquinone methyltransferase / 2-methoxy-6-polyprenyl-1,4-benzoquinol methylase: ubiE.
Step 8: 5-Methoxy-2-methyl-3-(all-trans-polyprenyl)benzene-1,4-diol => 3-Demethylubiquinol. 5-Methoxy-2-methyl-3-(all-trans-polyprenyl)benzene-1,4-diol + Reduced acceptor + Oxygen <=> 3-Demethylubiquinol + Acceptor + H2O (R12067, EC 1.14.99.60). Catalysed by 3-demethoxyubiquinol 3-hydroxylase: ubiF (LI66_06040).
Step 9: 3-Demethylubiquinol => Ubiquinol. S-Adenosyl-L-methionine + 3-Demethylubiquinol <=> S-Adenosyl-L-homocysteine + Ubiquinol (R12657, EC 2.1.1.64). Catalysed by 2-polyprenyl-6-hydroxyphenyl methylase / 3-demethylubiquinone-9 3-methyltransferase: LI66_15165.

Reaction sequence 6 (genes listed for only part of it):
Step 1: Sulfur-carrier protein => Adenylyl-[sulfur-carrier protein]. Sulfur-carrier protein + ATP <=> Adenylyl-[sulfur-carrier protein] + Diphosphate (R07459, EC 2.7.7.73). Catalysed by sulfur carrier protein ThiS adenylyltransferase: LI66_01310.
Step 2: Adenylyl-[sulfur-carrier protein] => Thiocarboxy-[sulfur-carrier protein]. [Enzyme]-S-sulfanylcysteine + Adenylyl-[sulfur-carrier protein] + Reduced acceptor <=> AMP + Thiocarboxy-[sulfur-carrier protein] + [Enzyme]-cysteine + Acceptor (R07461, EC 2.8.1.4). Catalysed by tRNA uracil 4-sulfurtransferase: LI66_04795.
Step 3: New starting compound: L-Tyrosine => Iminoglycine. L-Tyrosine + S-Adenosyl-L-methionine + Reduced acceptor <=> Iminoglycine + 4-Cresol + 5'-Deoxyadenosine + L-Methionine + Acceptor (R10246, EC 4.1.99.19). Catalysed by 2-iminoacetate synthase: thiH (LI66_01295).
Step 4: 1-Deoxy-D-xylulose 5-phosphate + Iminoglycine + Thiocarboxy-[sulfur-carrier protein] => 2-[(2R,5Z)-2-Carboxy-4-methylthiazol-5(2H)-ylidene]ethyl phosphate. 1-Deoxy-D-xylulose 5-phosphate + Iminoglycine + Thiocarboxy-[sulfur-carrier protein] <=> 2-[(2R,5Z)-2-Carboxy-4-methylthiazol-5(2H)-ylidene]ethyl phosphate + Sulfur-carrier protein + 2 H2O (R10247, EC 2.8.1.10). Catalysed by thiazole synthase: LI66_01300.
Step 5: 2-[(2R,5Z)-2-Carboxy-4-methylthiazol-5(2H)-ylidene]ethyl phosphate => 2-(2-Carboxy-4-methylthiazol-5-yl)ethyl phosphate. Reaction R09977. No gene is listed for this step.
Step 6: New starting compound: Aminoimidazole ribotide => 4-Amino-2-methyl-5-(phosphooxymethyl)pyrimidine. Aminoimidazole ribotide + S-Adenosyl-L-methionine <=> 4-Amino-2-methyl-5-(phosphooxymethyl)pyrimidine + 5'-Deoxyadenosine + L-Methionine + Formate + CO (R03472, EC 4.1.99.17). Catalysed by phosphomethylpyrimidine synthase: LI66_01320.
Step 7: 4-Amino-2-methyl-5-(phosphooxymethyl)pyrimidine => 4-Amino-5-hydroxymethyl-2-methylpyrimidine diphosphate. ATP + 4-Amino-2-methyl-5-(phosphooxymethyl)pyrimidine <=> ADP + 4-Amino-5-hydroxymethyl-2-methylpyrimidine diphosphate (R04509, EC 2.7.4.7). Catalysed by hydroxymethylpyrimidine/phosphomethylpyrimidine kinase: LI66_14715.
Step 8: 4-Amino-5-hydroxymethyl-2-methylpyrimidine diphosphate + 2-(2-Carboxy-4-methylthiazol-5-yl)ethyl phosphate => Thiamin monophosphate. 4-Amino-5-hydroxymethyl-2-methylpyrimidine diphosphate + 2-(2-Carboxy-4-methylthiazol-5-yl)ethyl phosphate <=> Thiamin monophosphate + Diphosphate + CO2 (R10712, EC 2.5.1.3). Catalysed by thiamine-phosphate pyrophosphorylase: LI66_01315.
Step 9: Thiamin monophosphate => Thiamin diphosphate. ATP + Thiamin monophosphate <=> ADP + Thiamin diphosphate (R00617, EC 2.7.4.16). Catalysed by thiamine-monophosphate kinase: LI66_04770.

Reaction sequence 7:
Step 1: L-Glutamyl-tRNA(Glu) => (S)-4-Amino-5-oxopentanoate. Reaction R04109 (hemA), as in step 2 of reaction sequence 1.
Step 2: (S)-4-Amino-5-oxopentanoate => 5-Aminolevulinate. Reaction R02272 (LI66_04005), as in step 3 of reaction sequence 1.
Step 3: 5-Aminolevulinate => Porphobilinogen. Reaction R00036 (LI66_04535), as in step 4 of reaction sequence 1.
Step 4: Porphobilinogen => Hydroxymethylbilane. Reaction R00084 (hemC), as in step 5 of reaction sequence 1.
Step 5: Hydroxymethylbilane => Uroporphyrinogen III. Reaction R03165 (hemD), as in step 6 of reaction sequence 1.
Step 6: Uroporphyrinogen III => Precorrin 2. 2 S-Adenosyl-L-methionine + Uroporphyrinogen III <=> 2 S-Adenosyl-L-homocysteine + Precorrin 2 (R03194, EC 2.1.1.107). Catalysed by uroporphyrin-III C-methyltransferase / precorrin-2 dehydrogenase / sirohydrochlorin ferrochelatase: LI66_17870, cysG (LI66_20870); uroporphyrin-III C-methyltransferase: LI66_00910.
Step 7: Precorrin 2 => Sirohydrochlorin. Precorrin 2 + NAD+ <=> Sirohydrochlorin + NADH + H+ (R03947, EC 1.3.1.76). Catalysed by uroporphyrin-III C-methyltransferase / precorrin-2 dehydrogenase / sirohydrochlorin ferrochelatase: LI66_17870, cysG.
Step 8: Sirohydrochlorin => Siroheme. Siroheme + 2 H+ <=> Fe2+ + Sirohydrochlorin (R02864, EC 4.99.1.4). Catalysed by uroporphyrin-III C-methyltransferase / precorrin-2 dehydrogenase / sirohydrochlorin ferrochelatase: LI66_17870, cysG.

Reaction sequence 8:
Step 1: Chorismate <=> 4-Hydroxybenzoate. Reaction R01302 (ubiC), as in step 1 of reaction sequence 5.
Step 2: 4-Hydroxybenzoate + all-trans-Polyprenyl diphosphate => 4-Hydroxy-3-polyprenylbenzoate. Reaction R05000 (ubiA), as in step 2 of reaction sequence 5.
Step 3: 4-Hydroxy-3-polyprenylbenzoate => 2-Polyprenylphenol. Reaction R04985 (LI66_01080, LI66_15495, LI66_17785), as in step 3 of reaction sequence 5.
Step 4: 2-Polyprenylphenol => 2-Polyprenyl-6-hydroxyphenol. 2-Polyprenylphenol + Prephenate + Acceptor <=> 2-Polyprenyl-6-hydroxyphenol + Phenylpyruvate + CO2 + Reduced acceptor (R13439, EC 1.97.1.15). Catalysed by 2-(all-trans-polyprenyl)phenol 6-hydroxylase (prephenate) UbiU: LI66_19850; 2-(all-trans-polyprenyl)phenol 6-hydroxylase (prephenate) UbiV: LI66_19855.
Step 5: 2-Polyprenyl-6-hydroxyphenol => 2-Polyprenyl-6-methoxyphenol. Reaction R08769 (LI66_15165), as in step 5 of reaction sequence 5.
Step 6: 2-Polyprenyl-6-methoxyphenol => 2-Methoxy-6-all-trans-polyprenyl-1,4-benzoquinol. 2-Polyprenyl-6-methoxyphenol + Prephenate + Acceptor <=> 2-Methoxy-6-all-trans-polyprenyl-1,4-benzoquinol + Phenylpyruvate + CO2 + Reduced acceptor (R13440, EC 1.97.1.15). Catalysed by 2-(all-trans-polyprenyl)phenol 6-hydroxylase (prephenate) UbiU: LI66_19850; 2-(all-trans-polyprenyl)phenol 6-hydroxylase (prephenate) UbiV: LI66_19855.
Step 7: 2-Methoxy-6-all-trans-polyprenyl-1,4-benzoquinol => 5-Methoxy-2-methyl-3-(all-trans-polyprenyl)benzene-1,4-diol. Reaction R09737 (ubiE), as in step 7 of reaction sequence 5.
Step 8: 5-Methoxy-2-methyl-3-(all-trans-polyprenyl)benzene-1,4-diol => 3-Demethylubiquinol. 5-Methoxy-2-methyl-3-(all-trans-polyprenyl)benzene-1,4-diol + Prephenate + Acceptor <=> 3-Demethylubiquinol + Phenylpyruvate + CO2 + Reduced acceptor (R13441, EC 1.97.1.15). Catalysed by 2-(all-trans-polyprenyl)phenol 6-hydroxylase (prephenate) UbiU: LI66_19850; 2-(all-trans-polyprenyl)phenol 6-hydroxylase (prephenate) UbiV: LI66_19855.
Step 9: 3-Demethylubiquinol => Ubiquinol. Reaction R12657 (LI66_15165), as in step 9 of reaction sequence 5.

Reaction sequence 9 (genes listed for only part of it):
Step 1: GTP => Formamidopyrimidine nucleoside triphosphate. GTP + H2O <=> Formamidopyrimidine nucleoside triphosphate (R00428, EC 3.5.4.16). Catalysed by GTP cyclohydrolase IA: folE (LI66_14925).
Step 2: Formamidopyrimidine nucleoside triphosphate => 2,5-Diaminopyrimidine nucleoside triphosphate. Formamidopyrimidine nucleoside triphosphate + H2O <=> 2,5-Diaminopyrimidine nucleoside triphosphate + Formate (R05046, EC 3.5.4.16). Catalysed by GTP cyclohydrolase IA: folE.
Step 3: 2,5-Diaminopyrimidine nucleoside triphosphate <=> 2,5-Diamino-6-(5'-triphosphoryl-3',4'-trihydroxy-2'-oxopentyl)-amino-4-oxopyrimidine (R05048, EC 3.5.4.16). Catalysed by GTP cyclohydrolase IA: folE.
Step 4: 2,5-Diamino-6-(5'-triphosphoryl-3',4'-trihydroxy-2'-oxopentyl)-amino-4-oxopyrimidine => 7,8-Dihydroneopterin 3'-triphosphate. 7,8-Dihydroneopterin 3'-triphosphate + H2O <=> 2,5-Diamino-6-(5'-triphosphoryl-3',4'-trihydroxy-2'-oxopentyl)-amino-4-oxopyrimidine (R04639, EC 3.5.4.16). Catalysed by GTP cyclohydrolase IA: folE.
Step 5: 7,8-Dihydroneopterin 3'-triphosphate => Dihydroneopterin phosphate. 7,8-Dihydroneopterin 3'-triphosphate + H2O <=> Dihydroneopterin phosphate + Diphosphate (R04638, EC 3.6.1.67). Catalysed by dihydroneopterin triphosphate diphosphatase: nudB (LI66_13670).
Step 6: Dihydroneopterin phosphate => 7,8-Dihydroneopterin. Reaction R04621. No gene is listed for this step.
Step 7: 7,8-Dihydroneopterin => 6-(Hydroxymethyl)-7,8-dihydropterin. 7,8-Dihydroneopterin <=> Glycolaldehyde + 6-(Hydroxymethyl)-7,8-dihydropterin (R03504, EC 4.1.2.25). Catalysed by 7,8-dihydroneopterin aldolase/epimerase/oxygenase: folB (LI66_19380).
Step 8: 6-(Hydroxymethyl)-7,8-dihydropterin => 6-Hydroxymethyl-7,8-dihydropterin diphosphate. ATP + 6-(Hydroxymethyl)-7,8-dihydropterin <=> AMP + 6-Hydroxymethyl-7,8-dihydropterin diphosphate (R03503, EC 2.7.6.3). Catalysed by 2-amino-4-hydroxy-6-hydroxymethyldihydropteridine diphosphokinase: LI66_03945.
Step 9: From the product of step 7: 6-(Hydroxymethyl)-7,8-dihydropterin => Dihydropteroate. 6-(Hydroxymethyl)-7,8-dihydropterin + 4-Aminobenzoate <=> Dihydropteroate + H2O (R03066, EC 2.5.1.15). Catalysed by dihydropteroate synthase: folP (LI66_19940).
Step 10: From the product of step 8: 6-Hydroxymethyl-7,8-dihydropterin diphosphate => Dihydropteroate. 6-Hydroxymethyl-7,8-dihydropterin diphosphate + 4-Aminobenzoate <=> Diphosphate + Dihydropteroate (R03067, EC 2.5.1.15). Catalysed by dihydropteroate synthase: folP.
Step 11: Dihydropteroate => Dihydrofolate. ATP + Dihydropteroate + L-Glutamate <=> ADP + Orthophosphate + Dihydrofolate (R02237, EC 6.3.2.12, 6.3.2.17). Catalysed by dihydrofolate synthase / folylpolyglutamate synthase: LI66_15515.

This pathway is Biosynthesis of cofactors - Enterobacter hormaechei subsp. xiangfangensis 34399.
KEGG pathway eclx01240
Class: Pathway map
